Folate biosynthesis in Pseudomonas fluorescens
Subsystem of Pseudomonas_fluorescens_SBW25_SEED_model (auz107/DS_Lab), a genome-scale metabolic model of Pseudomonas fluorescens. It holds 13 reactions and 12 genes.
The model file names no subsystems; reactions are grouped by the subsystem or pathway that their identifiers have in BiGG, VMH, KEGG or MetaCyc, so a group may be only a fragment of its pathway.

1. GTP 7,8-8,9-dihydrolase (rxn00302_c0), EC 3.5.4.16
   H2O + GTP → Formamidopyrimidine nucleoside triphosphate  (cytosol_0)
   Genes: kb|g.392.peg.4969 or kb|g.392.peg.3104 or kb|g.392.peg.5339

2. Formamidopyrimidine nucleoside triphosphate 7,8-8,9-dihydrolase (rxn03419_c0), EC 3.5.4.16
   Formamidopyrimidine nucleoside triphosphate + H2O ⇌ 2,5-Diaminopyrimidine nucleoside triphosphate + Formate + H+  (cytosol_0)
   Genes: kb|g.392.peg.4969 or kb|g.392.peg.3104 or kb|g.392.peg.5339

3. GTP 7,8-8,9-dihydrolase (rxn03421_c0), EC 6.-.-.-
   2,5-Diaminopyrimidine nucleoside triphosphate ⇌ 2,5-Diamino-6-(5'-triphosphoryl-3',4'-trihydroxy-2'-oxopentyl)- amino-4-oxopyrimidine  (cytosol_0)
   Genes: kb|g.392.peg.4969 or kb|g.392.peg.3104 or kb|g.392.peg.5339

4. 2-Amino-4-hydroxy-6-(erythro-1,2,3-trihydroxypropyl) (rxn03174_c0), EC 3.5.4.16
   2,5-Diamino-6-(5'-triphosphoryl-3',4'-trihydroxy-2'-oxopentyl)- amino-4-oxopyrimidine → 7,8-Dihydroneopterin 3'-triphosphate + H2O  (cytosol_0)
   Genes: kb|g.392.peg.4969 or kb|g.392.peg.3104 or kb|g.392.peg.5339

5. 2-Amino-4-hydroxy-6-(erythro-1,2,3-trihydroxypropyl) (rxn03167_c0), EC 3.1.3.1
   3 H2O + 7,8-Dihydroneopterin 3'-triphosphate → 3 H+ + 3 Phosphate + Dihydroneopterin  (cytosol_0)
   Genes: unknown gene

6. 2-Amino-4-hydroxy-6-(D-erythro-1,2,3-trihydroxypropyl)-7,8- (rxn02504_c0), EC 4.1.2.25
   Dihydroneopterin ⇌ 6-hydroxymethyl dihydropterin + Glycolaldehyde  (cytosol_0)
   Genes: kb|g.392.peg.5362

7. 2-Amino-4-hydroxy-6-hydroxymethyl-7,8-dihydropteridine:4- (rxn02200_c0), EC 2.5.1.15
   6-hydroxymethyl dihydropterin + ABEE ⇌ H2O + Dihydropteroate  (cytosol_0)
   Genes: kb|g.392.peg.4944

8. 7,8-dihydropteroate:L-glutamate ligase (ADP-forming) (rxn01603_c0), EC 6.3.2.17
   L-Glutamate + ATP + Dihydropteroate → Dihydrofolate + ADP + H+ + Phosphate  (cytosol_0)
   Genes: kb|g.392.peg.3981 and kb|g.392.peg.3981

9. ATP:2-amino-4-hydroxy-6-hydroxymethyl-7,8-dihydropteridine (rxn02503_c0), EC 2.7.6.3
   ATP + 6-hydroxymethyl dihydropterin ⇌ AMP + 2-Amino-4-hydroxy-6-hydroxymethyl-7-8-dihydropteridinediphosphate  (cytosol_0)
   Genes: kb|g.392.peg.5841 or kb|g.392.peg.4492

10. 2-Amino-4-hydroxy-6-hydroxymethyl-7,8-dihydropteridine- (rxn02201_c0), EC 2.5.1.15
   ABEE + 2-Amino-4-hydroxy-6-hydroxymethyl-7-8-dihydropteridinediphosphate → PPi + Dihydropteroate  (cytosol_0)
   Genes: kb|g.392.peg.4944

11. chorismate:L-glutamine aminotransferase (rxn01257_c0), EC 2.6.1.85
   Chorismate + L-Glutamine ⇌ L-Glutamate + ADC  (cytosol_0)
   Genes: kb|g.392.peg.4379 or kb|g.392.peg.5368 or kb|g.392.peg.768

12. Tetrahydrofolate:L-glutamate gamma-ligase (ADP-forming) (rxn00689_c0), EC 6.3.2.17
   L-Glutamate + ATP + Tetrahydrofolate → THF-L-glutamate + ADP + H+ + Phosphate  (cytosol_0)
   Genes: kb|g.392.peg.3981 and kb|g.392.peg.3981

13. 4-amino-4-deoxychorismate pyruvate-lyase (rxn03841_c0), EC 4.1.3.38
   ADC → Pyruvate + ABEE + H+  (cytosol_0)
   Genes: kb|g.392.peg.4147

Genes: kb|g.392.peg.4969, kb|g.392.peg.3104, kb|g.392.peg.5339, kb|g.392.peg.4147, kb|g.392.peg.3981, kb|g.392.peg.4944, kb|g.392.peg.5362, kb|g.392.peg.5841, kb|g.392.peg.4492, kb|g.392.peg.4379, kb|g.392.peg.5368, kb|g.392.peg.768